Glyoxylate cycle; TCA cycle; Dicarboxylate metabolism in an organism or community that the file does not name
Subsystem of iMK_draft05 (jdtibochab/sensitivityAnalysis), a genome-scale metabolic model of an organism or community that the file does not name. It holds 10 reactions and 31 genes.
The model file names no subsystems; reactions are grouped by the subsystem or pathway that their identifiers have in BiGG, VMH, KEGG or MetaCyc, so a group may be only a fragment of its pathway.

- Acetyl-CoA + H2O + Oxaloacetate -> Citrate + CoA + H+ in the mitochondria. Citrate synthase (EC 2.3.3.1, 2.3.3.16, 2.3.3.3), encoded by CylT021796-RA or CylT026948-RA. Reaction included by getModelFromHomology
- Fumarate + H2O <-> L-Malate in the cytosol. Fumarase (EC 4.2.1.2), encoded by CylT004374-RA or CylT004618-RA or CylT007527-RA or CylT010956-RA or CylT013304-RA or CylT014131-RA. Reaction included by getModelFromHomology
- Isocitrate + NAD+ -> 2-Oxoglutarate + CO2 + NADH in the mitochondria. Isocitrate dehydrogenase  NAD (EC 1.1.1.286, 1.1.1.41), encoded by CylT003112-RA or CylT004080-RA or CylT005010-RA or CylT007237-RA or CylT011536-RA or CylT015695-RA. Reaction included by getModelFromHomology
- 2-Oxoglutarate + H+ + Lipoamide C8H15NOS2 -> CO2 + S Succinyldihydrolipoamide C12H20NO4S2 in the mitochondria. Oxoglutarate dehydrogenase  lipoamide (EC 1.2.4.2), encoded by CylT004014-RA or CylT005908-RA or CylT007362-RA or CylT011303-RA or CylT013049-RA. Reaction included by getModelFromHomology
- CoA + S Succinyldihydrolipoamide C12H20NO4S2 <-> Dihydrolipoamide C8H17NOS2 + Succinyl-CoA in the mitochondria. Oxoglutarate dehydrogenase  dihydrolipoamide S succinyltransferase (EC 2.3.1.61), encoded by CylT004013-RA or CylT005113-RA or CylT007362-RA or CylT011303-RA or CylT013048-RA or CylT018361-RA. Reaction included by getModelFromHomology
- Isocitrate -> Glyoxylate + Succinate in the peroxisome/glyoxysome. Isocitrate lyase (EC 4.1.3.1), encoded by CylT012375-RA or CylT029120-RA. Reaction included by getModelFromHomology
- Acetyl-CoA + Glyoxylate + H2O -> CoA + H+ + L-Malate in the peroxisome/glyoxysome. Malate synthase (EC 2.3.3.9), encoded by CylT013721-RA or CylT023646-RA. Reaction included by getModelFromHomology
- Glycolate C2H3O3 + O2 -> Glyoxylate + Hydrogen peroxide in the peroxisome/glyoxysome. (S)-2-hydroxy-acid oxidase (EC 1.1.3.15), encoded by CylT016905-RA. Reaction included by getModelFromHomology
- Glycolate C2H3O3 + O2 -> Glyoxylate + Hydrogen peroxide in the mitochondria. Glycolate oxidase, mitochondrial, encoded by CylT001388-RA or CylT013449-RA. Reaction included by getModelFromHomology
- Glyoxylate + H+ + NADH -> Glycolate C2H3O3 + NAD+ in the mitochondria. Glycerate dehydrogenase, encoded by CylT006798-RA. Reaction included by getModelFromHomology

Genes: CylT021796-RA, CylT026948-RA, CylT013721-RA, CylT023646-RA, CylT004013-RA, CylT005113-RA, CylT007362-RA, CylT011303-RA, CylT013048-RA, CylT018361-RA, CylT004014-RA, CylT005908-RA, CylT013049-RA, CylT004374-RA, CylT004618-RA, CylT007527-RA, CylT010956-RA, CylT013304-RA, CylT014131-RA, CylT003112-RA, CylT004080-RA, CylT005010-RA, CylT007237-RA, CylT011536-RA, CylT015695-RA, CylT012375-RA, CylT029120-RA, CylT016905-RA, CylT001388-RA, CylT013449-RA, CylT006798-RA